A KEGG organism pathway
Organism: Methanosarcina mazei S-6 (Prokaryotes > Archaea > Methanobacteriota > Methanosarcina) (part 2 of 2)
Genes are placed on KEGG's reference pathway by orthology. The organism may not use every step.

Further reactions:
- L-Arogenate <=> L-Phenylalanine. L-Arogenate <=> L-Phenylalanine + H2O + CO2 (R00691, EC 4.2.1.51). Catalysed by prephenate dehydratase: MSMAS_0932.
- trans,trans-Farnesyl diphosphate <=> di-trans,poly-cis-Undecaprenyl diphosphate. trans,trans-Farnesyl diphosphate + 8 Isopentenyl diphosphate <=> di-trans,poly-cis-Undecaprenyl diphosphate + 8 Diphosphate (R06447, EC 2.5.1.31). Catalysed by undecaprenyl diphosphate synthase: MSMAS_0218, MSMAS_1309.
- Acetate <=> Acetyl-CoA. ATP + Acetate + CoA <=> AMP + Diphosphate + Acetyl-CoA (R00235, EC 6.2.1.1). Catalysed by acetyl-CoA synthetase: MSMAS_1509.
- Malonyl-CoA <=> Dodecanoyl-[acyl-carrier protein]. Malonyl-CoA + Acetyl-CoA <=> Dodecanoyl-[acyl-carrier protein] (R11671). Catalysed by 3-oxoacyl-[acyl-carrier protein] reductase: MSMAS_1459.
- L-Aspartate <=> Oxaloacetate. L-Aspartate + 2-Oxoglutarate <=> Oxaloacetate + L-Glutamate (R00355, EC 2.6.1.1). Catalysed by aspartate aminotransferase: MSMAS_1058, MSMAS_2331.
- Glycerone phosphate <=> sn-Glycerol 1-phosphate. sn-Glycerol 1-phosphate + NAD+ <=> Glycerone phosphate + NADH + H+ (R05679, EC 1.1.1.261). Catalysed by glycerol-1-phosphate dehydrogenase [NAD(P)+]: MSMAS_0719.
- sn-Glycerol 1-phosphate <=> 3-(O-Geranylgeranyl)-sn-glycerol 1-phosphate. Geranylgeranyl diphosphate + sn-Glycerol 1-phosphate <=> Diphosphate + 3-(O-Geranylgeranyl)-sn-glycerol 1-phosphate (R04158, EC 2.5.1.41). Catalysed by phosphoglycerol geranylgeranyltransferase: MSMAS_0361.
- 3-(O-Geranylgeranyl)-sn-glycerol 1-phosphate <=> 2,3-Bis-(O-geranylgeranyl)-sn-glycerol 1-phosphate. Geranylgeranyl diphosphate + 3-(O-Geranylgeranyl)-sn-glycerol 1-phosphate <=> Diphosphate + 2,3-Bis-(O-geranylgeranyl)-sn-glycerol 1-phosphate (R04520, EC 2.5.1.42). Catalysed by geranylgeranylglycerol-phosphate geranylgeranyltransferase: MSMAS_2610.
- 2,3-Bis-(O-geranylgeranyl)-sn-glycerol 1-phosphate <=> CDP-2,3-bis-(O-geranylgeranyl)-sn-glycerol. CTP + 2,3-Bis-(O-geranylgeranyl)-sn-glycerol 1-phosphate <=> Diphosphate + CDP-2,3-bis-(O-geranylgeranyl)-sn-glycerol (R08966, EC 2.7.7.67). Catalysed by CDP-2,3-bis-(O-geranylgeranyl)-sn-glycerol synthase: MSMAS_1191.
- CDP-2,3-bis-(O-geranylgeranyl)-sn-glycerol <=> 2,3-Bis-(O-geranylgeranyl)-sn-glycero-1-phospho-L-serine. CDP-2,3-bis-(O-geranylgeranyl)-sn-glycerol + L-Serine <=> CMP + 2,3-Bis-(O-geranylgeranyl)-sn-glycero-1-phospho-L-serine (R10255, EC 2.7.8.38). Catalysed by archaetidylserine synthase: MSMAS_3260.
- 2,3-Bis-(O-geranylgeranyl)-sn-glycerol 1-phosphate <=> 2,3-Bis-(O-phytanyl)-sn-glycerol 1-phosphate. 2,3-Bis-(O-phytanyl)-sn-glycerol 1-phosphate + 8 NAD+ <=> 2,3-Bis-(O-geranylgeranyl)-sn-glycerol 1-phosphate + 8 NADH + 8 H+ (R10325, EC 1.3.1.101). Catalysed by digeranylgeranylglycerophospholipid reductase: MSMAS_0599, MSMAS_1387, MSMAS_2202.
- 2,3-Bis-(O-geranylgeranyl)-sn-glycerol 1-phosphate <=> 2,3-Bis-(O-phytanyl)-sn-glycerol 1-phosphate. 2,3-Bis-(O-phytanyl)-sn-glycerol 1-phosphate + 8 NADP+ <=> 2,3-Bis-(O-geranylgeranyl)-sn-glycerol 1-phosphate + 8 NADPH + 8 H+ (R10326, EC 1.3.1.101). Catalysed by digeranylgeranylglycerophospholipid reductase: MSMAS_0599, MSMAS_1387, MSMAS_2202.
- 2,3-Bis-(O-geranylgeranyl)-sn-glycerol 1-phosphate <=> 2,3-Bis-(O-phytanyl)-sn-glycerol 1-phosphate. 2,3-Bis-(O-phytanyl)-sn-glycerol 1-phosphate + Acceptor <=> 2,3-Bis-(O-geranylgeranyl)-sn-glycerol 1-phosphate + Reduced acceptor (R10331, EC 1.3.7.11). Catalysed by digeranylgeranylglycerophospholipid reductase: MSMAS_0599, MSMAS_1387, MSMAS_2202.
- Glycerone phosphate <=> sn-Glycerol 1-phosphate. sn-Glycerol 1-phosphate + NADP+ <=> Glycerone phosphate + NADPH + H+ (R05680, EC 1.1.1.261). Catalysed by glycerol-1-phosphate dehydrogenase [NAD(P)+]: MSMAS_0719.
- Pyruvate <=> Phosphoenolpyruvate. ATP + Pyruvate + H2O <=> AMP + Phosphoenolpyruvate + Orthophosphate (R00199, EC 2.7.9.2). Catalysed by pyruvate, water dikinase: MSMAS_1984.
- Pyruvate <=> Phosphoenolpyruvate. ATP + Pyruvate <=> ADP + Phosphoenolpyruvate (R00200, EC 2.7.1.40). Catalysed by pyruvate kinase: MSMAS_0602.
- Pyruvate <=> Acetyl-CoA. 2 Reduced ferredoxin + Acetyl-CoA + CO2 + 2 H+ <=> 2 Oxidized ferredoxin + Pyruvate + CoA (R01196, EC 1.2.7.1, 1.2.7.11). Catalysed by pyruvate ferredoxin oxidoreductase alpha subunit: MSMAS_3323; pyruvate ferredoxin oxidoreductase beta subunit: MSMAS_3324; pyruvate ferredoxin oxidoreductase delta subunit: MSMAS_3322; pyruvate ferredoxin oxidoreductase gamma subunit: MSMAS_3321; 2-oxoglutarate/2-oxoacid ferredoxin oxidoreductase subunit alpha: MSMAS_0883; 2-oxoglutarate/2-oxoacid ferredoxin oxidoreductase subunit beta: MSMAS_0884.
- 4-Coumarate <=> 4-Hydroxystyrene. 4-Coumarate <=> 4-Hydroxystyrene + CO2 (R02952, EC 4.1.1.102). Catalysed by flavin prenyltransferase: MSMAS_2816.
- L-Tyrosine <=> 3-(4-Hydroxyphenyl)pyruvate. L-Tyrosine + 2-Oxoglutarate <=> 3-(4-Hydroxyphenyl)pyruvate + L-Glutamate (R00734, EC 2.6.1.1, 2.6.1.9). Catalysed by aspartate aminotransferase: MSMAS_1058, MSMAS_2331; histidinol-phosphate aminotransferase: MSMAS_3258.
- L-Tyrosine <=> Tyramine. L-Tyrosine <=> Tyramine + CO2 (R00736, EC 4.1.1.25). Catalysed by tyrosine decarboxylase / aspartate 1-decarboxylase: MSMAS_3345.
- Geranylgeranyl diphosphate <=> all-trans-Pentaprenyl diphosphate. Geranylgeranyl diphosphate + Isopentenyl diphosphate <=> all-trans-Pentaprenyl diphosphate + Diphosphate (R07475, EC 2.5.1.81). Catalysed by geranylfarnesyl diphosphate synthase: MSMAS_0513.
- Menaquinone <=> Menaquinol. Menaquinone + H+ + NADH <=> Menaquinol + NAD+ (R02964, EC 1.6.5.2). Catalysed by NAD(P)H dehydrogenase (quinone): MSMAS_3088; NAD(P)H dehydrogenase (quinone): MSMAS_2467.
- Phylloquinol <=> Phylloquinone. Phylloquinone + NADH + H+ <=> Phylloquinol + NAD+ (R03816, EC 1.6.5.2). Catalysed by NAD(P)H dehydrogenase (quinone): MSMAS_3088; NAD(P)H dehydrogenase (quinone): MSMAS_2467.
- (S)-2-Acetolactate <=> (R)-Acetoin. (S)-2-Acetolactate <=> (R)-Acetoin + CO2 (R02948, EC 4.1.1.5). Catalysed by acetolactate decarboxylase: MSMAS_0670.
- 2-Oxoglutarate <=> (R)-2-Hydroxybutane-1,2,4-tricarboxylate. Acetyl-CoA + H2O + 2-Oxoglutarate <=> (R)-2-Hydroxybutane-1,2,4-tricarboxylate + CoA (R00271, EC 2.3.3.14). Catalysed by methanogen homocitrate synthase: MSMAS_1942.
- (R)-2-Hydroxybutane-1,2,4-tricarboxylate <=> (Z)-But-1-ene-1,2,4-tricarboxylate. (R)-2-Hydroxybutane-1,2,4-tricarboxylate <=> (Z)-But-1-ene-1,2,4-tricarboxylate + H2O (R03444, EC 4.2.1.114). Catalysed by methanogen homoaconitase large subunit: MSMAS_0894; methanogen homoaconitase small subunit: MSMAS_0664.
- 2-Oxoglutarate <=> Succinyl-CoA. 2 Reduced ferredoxin + Succinyl-CoA + CO2 + 2 H+ <=> 2 Oxidized ferredoxin + 2-Oxoglutarate + CoA (R01197, EC 1.2.7.11, 1.2.7.3). Catalysed by 2-oxoglutarate/2-oxoacid ferredoxin oxidoreductase subunit alpha: MSMAS_0883; 2-oxoglutarate/2-oxoacid ferredoxin oxidoreductase subunit beta: MSMAS_0884.
- L-Glutamate <=> 2-Oxoglutarate. 2 L-Glutamate + NADP+ <=> L-Glutamine + 2-Oxoglutarate + NADPH + H+ (R00114, EC 1.4.1.13). Catalysed by glutamate synthase (NADPH) small chain: MSMAS_0649.
- L-Glutamate <=> L-Glutamyl 5-phosphate. ATP + L-Glutamate <=> ADP + L-Glutamyl 5-phosphate (R00239, EC 2.7.2.11). Catalysed by glutamate 5-kinase: MSMAS_0487.
- L-Glutamate <=> N-Acetyl-L-glutamate. Acetyl-CoA + L-Glutamate <=> CoA + N-Acetyl-L-glutamate (R00259, EC 2.3.1.1). Catalysed by amino-acid N-acetyltransferase: MSMAS_0264, MSMAS_3148; glutamate N-acetyltransferase / amino-acid N-acetyltransferase: MSMAS_0830.
- N-Acetyl-L-glutamate <=> N-Acetyl-L-glutamate 5-phosphate. ATP + N-Acetyl-L-glutamate <=> ADP + N-Acetyl-L-glutamate 5-phosphate (R02649, EC 2.7.2.8). Catalysed by acetylglutamate kinase: MSMAS_0092.
- Protoporphyrin <=> Magnesium protoporphyrin. ATP + Protoporphyrin + Magnesium cation + H2O <=> ADP + Orthophosphate + Magnesium protoporphyrin + 2 H+ (R03877, EC 6.6.1.1). Catalysed by magnesium chelatase subunit D: MSMAS_2677.
- 3-Phospho-D-glycerate <=> 3-Phospho-D-glyceroyl phosphate. ATP + 3-Phospho-D-glycerate <=> ADP + 3-Phospho-D-glyceroyl phosphate (R01512, EC 2.7.2.3). Catalysed by phosphoglycerate kinase: MSMAS_0820.
- 3-Phospho-D-glycerate <=> 3-Phosphonooxypyruvate. 3-Phospho-D-glycerate + NAD+ <=> 3-Phosphonooxypyruvate + NADH + H+ (R01513, EC 1.1.1.95). Catalysed by D-3-phosphoglycerate dehydrogenase / 2-oxoglutarate reductase: MSMAS_2926.
- L-Serine <=> O-Phospho-L-serine. O-Phospho-L-serine + H2O <=> L-Serine + Orthophosphate (R00582, EC 3.1.3.3). Catalysed by phosphoserine phosphatase: MSMAS_0196.
- O-Phospho-L-serine <=> 3-Phosphonooxypyruvate. O-Phospho-L-serine + 2-Oxoglutarate <=> 3-Phosphonooxypyruvate + L-Glutamate (R04173, EC 2.6.1.52). Catalysed by phosphoserine aminotransferase: MSMAS_1804.
- 2-(2'-Methylthio)ethylmalic acid <=> 3-(2'-Methylthio)ethylmalic acid (R08620, EC 4.2.1.170). Catalysed by 3-isopropylmalate/(R)-2-methylmalate dehydratase large subunit: MSMAS_2326.
- 2-Oxo-5-methylthiopentanoic acid <=> Homomethionine. 2-Oxo-5-methylthiopentanoic acid + L-Amino acid <=> Homomethionine + 2-Oxo acid (R08622, EC 2.6.1.-). Catalysed by branched-chain amino acid aminotransferase: MSMAS_0254.
- L-Homocysteine <=> L-Methionine. 5-Methyltetrahydropteroyltri-L-glutamate + L-Homocysteine <=> Tetrahydropteroyltri-L-glutamate + L-Methionine (R04405, EC 2.1.1.14). Catalysed by 5-methyltetrahydropteroyltriglutamate--homocysteine methyltransferase: MSMAS_0843, MSMAS_3308, MSMAS_3309.
- 2-Phospho-D-glycerate <=> Phosphoenolpyruvate. 2-Phospho-D-glycerate <=> Phosphoenolpyruvate + H2O (R00658, EC 4.2.1.11). Catalysed by enolase 1/2/3: MSMAS_1890.
- 2-Phospho-D-glycerate <=> 3-Phospho-D-glycerate (R01518, EC 5.4.2.11, 5.4.2.12). Catalysed by 2,3-bisphosphoglycerate-dependent phosphoglycerate mutase: MSMAS_1687; 2,3-bisphosphoglycerate-independent phosphoglycerate mutase: MSMAS_0401; 2,3-bisphosphoglycerate-independent phosphoglycerate mutase: MSMAS_3245.
- Ammonia <=> L-Glutamine. L-Glutamine + H2O <=> L-Glutamate + Ammonia (R00256, EC 3.5.1.2, 6.3.5.5). Catalysed by carbamoyl-phosphate synthase large subunit: MSMAS_1290; carbamoyl-phosphate synthase small subunit: MSMAS_1289; phosphoribosylformylglycinamidine synthase subunit PurQ / glutaminase: MSMAS_1920.
- L-Proline <=> (S)-1-Pyrroline-5-carboxylate. L-Proline + NAD+ <=> (S)-1-Pyrroline-5-carboxylate + NADH + H+ (R01248, EC 1.5.1.2). Catalysed by pyrroline-5-carboxylate reductase: MSMAS_0488.
- L-Proline <=> (S)-1-Pyrroline-5-carboxylate. L-Proline + NADP+ <=> (S)-1-Pyrroline-5-carboxylate + NADPH + H+ (R01251, EC 1.5.1.2). Catalysed by pyrroline-5-carboxylate reductase: MSMAS_0488.
- Phosphatidylserine <=> Phosphatidylethanolamine. Phosphatidylserine <=> Phosphatidylethanolamine + CO2 (R02055, EC 4.1.1.65). Catalysed by phosphatidylserine decarboxylase: MSMAS_3261.
- ADP <=> ATP. ATP + NDP <=> ADP + Nucleoside triphosphate (R00331, EC 2.7.4.6). Catalysed by nucleoside-diphosphate kinase: MSMAS_2237.
- L-Glutamate 5-semialdehyde <=> L-Glutamyl 5-phosphate. L-Glutamate 5-semialdehyde + Orthophosphate + NADP+ <=> L-Glutamyl 5-phosphate + NADPH + H+ (R03313, EC 1.2.1.41). Catalysed by glutamate-5-semialdehyde dehydrogenase: MSMAS_0486.
- N-Acetyl-L-glutamate 5-semialdehyde <=> N-Acetyl-L-glutamate 5-phosphate. N-Acetyl-L-glutamate 5-semialdehyde + Orthophosphate + NADP+ <=> N-Acetyl-L-glutamate 5-phosphate + NADPH + H+ (R03443, EC 1.2.1.38). Catalysed by N-acetyl-gamma-glutamyl-phosphate reductase: MSMAS_0828.
- L-Ornithine <=> Putrescine. L-Ornithine <=> Putrescine + CO2 (R00670, EC 4.1.1.17). Catalysed by ornithine decarboxylase: MSMAS_1505.
- D-Fructose 1,6-bisphosphate <=> Glycerone phosphate + D-Glyceraldehyde 3-phosphate (R01068, EC 4.1.2.13). Catalysed by fructose-bisphosphate aldolase / 6-deoxy-5-ketofructose 1-phosphate synthase: MSMAS_0603; fructose-bisphosphate aldolase / 2-amino-3,7-dideoxy-D-threo-hept-6-ulosonate synthase: MSMAS_0045, MSMAS_3044.
- D-Glyceraldehyde 3-phosphate <=> Glycerone phosphate (R01015, EC 5.3.1.1). Catalysed by triosephosphate isomerase (TIM): MSMAS_0038.
- D-Glyceraldehyde 3-phosphate <=> 3-Phospho-D-glyceroyl phosphate. D-Glyceraldehyde 3-phosphate + Orthophosphate + NAD+ <=> 3-Phospho-D-glyceroyl phosphate + NADH + H+ (R01061, EC 1.2.1.59). Catalysed by glyceraldehyde-3-phosphate dehydrogenase (NAD(P)+) (phosphorylating): MSMAS_1945.
- D-Glyceraldehyde 3-phosphate <=> 3-Phospho-D-glyceroyl phosphate. D-Glyceraldehyde 3-phosphate + Orthophosphate + NADP+ <=> 3-Phospho-D-glyceroyl phosphate + NADPH + H+ (R01063, EC 1.2.1.59). Catalysed by glyceraldehyde-3-phosphate dehydrogenase (NAD(P)+) (phosphorylating): MSMAS_1945.
- D-Ribose 5-phosphate <=> 5-Phospho-alpha-D-ribose 1-diphosphate. ATP + D-Ribose 5-phosphate <=> AMP + 5-Phospho-alpha-D-ribose 1-diphosphate (R01049, EC 2.7.6.1). Catalysed by ribose-phosphate pyrophosphokinase: MSMAS_2488.
- D-Ribose 5-phosphate <=> D-Ribulose 5-phosphate (R01056, EC 5.3.1.6). Catalysed by ribose 5-phosphate isomerase A: MSMAS_1256.
- D-Fructose 6-phosphate <=> D-Fructose 1,6-bisphosphate. D-Fructose 1,6-bisphosphate + H2O <=> D-Fructose 6-phosphate + Orthophosphate (R00762, EC 3.1.3.11). Catalysed by fructose-1,6-bisphosphatase II: MSMAS_2508.
- D-Fructose 1,6-bisphosphate <=> 6-Deoxy-5-ketofructose 1-phosphate. Methylglyoxal + D-Fructose 1,6-bisphosphate <=> D-Glyceraldehyde 3-phosphate + 6-Deoxy-5-ketofructose 1-phosphate (R10049, EC 2.2.1.11). Catalysed by fructose-bisphosphate aldolase / 6-deoxy-5-ketofructose 1-phosphate synthase: MSMAS_0603.
- L-Aspartate 4-semialdehyde + 6-Deoxy-5-ketofructose 1-phosphate <=> 2-Amino-3,7-dideoxy-D-threo-hept-6-ulosonic acid. L-Aspartate 4-semialdehyde + 6-Deoxy-5-ketofructose 1-phosphate <=> 2-Amino-3,7-dideoxy-D-threo-hept-6-ulosonic acid + Hydroxypyruvaldehyde phosphate (R08568, EC 2.2.1.10). Catalysed by fructose-bisphosphate aldolase / 2-amino-3,7-dideoxy-D-threo-hept-6-ulosonate synthase: MSMAS_0045, MSMAS_3044.
- 2-Amino-3,7-dideoxy-D-threo-hept-6-ulosonic acid <=> 3-Dehydroquinate. 2-Amino-3,7-dideoxy-D-threo-hept-6-ulosonic acid + H2O + NAD+ <=> 3-Dehydroquinate + Ammonia + NADH + H+ (R08569, EC 1.4.1.24). Catalysed by 3-dehydroquinate synthase II: MSMAS_0044.
- D-Fructose 6-phosphate <=> D-Fructose 1,6-bisphosphate. ADP + D-Fructose 6-phosphate <=> AMP + D-Fructose 1,6-bisphosphate (R05805, EC 2.7.1.146). Catalysed by ADP-dependent phosphofructokinase/glucokinase: MSMAS_0831, MSMAS_0832.
- Sirohydrochlorin <=> Nickel-sirohydrochlorin. Sirohydrochlorin + Nickel(2+) <=> Nickel-sirohydrochlorin + 2 H+ (R11626, EC 4.99.1.11). Catalysed by sirohydrochlorin cobalto/nickelchelatase: MSMAS_0789.
- Nickel-sirohydrochlorin <=> Nickel-sirohydrochlorin a,c-diamide. Nickel-sirohydrochlorin + 2 ATP + 2 L-Glutamine + 2 H2O <=> Nickel-sirohydrochlorin a,c-diamide + 2 ADP + 2 L-Glutamate + 2 Orthophosphate (R11627, EC 6.3.5.12). Catalysed by Ni-sirohydrochlorin a,c-diamide synthase: MSMAS_0793.
- Nickel-sirohydrochlorin a,c-diamide <=> 15,17(3)-Seco-F430-17(3)-acid. ATP + Nickel-sirohydrochlorin a,c-diamide + 3 Reduced acceptor + H2O <=> ADP + Orthophosphate + 15,17(3)-Seco-F430-17(3)-acid + 3 Acceptor (R11628, EC 6.3.3.7). Catalysed by Ni-sirohydrochlorin a,c-diamide reductive cyclase subunit CfbC: MSMAS_0792; Ni-sirohydrochlorin a,c-diamide reductive cyclase subunit CfbD: MSMAS_0791.
- 15,17(3)-Seco-F430-17(3)-acid <=> Coenzyme F430. 15,17(3)-Seco-F430-17(3)-acid + ATP <=> Coenzyme F430 + ADP + Orthophosphate (R11629, EC 6.4.1.9). Catalysed by coenzyme F430 synthetase: MSMAS_0790.
- Indole <=> L-Tryptophan. L-Serine + Indole <=> L-Tryptophan + H2O (R00674, EC 4.2.1.20). Catalysed by tryptophan synthase alpha chain: MSMAS_1905; tryptophan synthase beta chain: MSMAS_1904; tryptophan synthase beta chain: MSMAS_0964.
- L-Arginine <=> Agmatine. L-Arginine <=> Agmatine + CO2 (R00566, EC 4.1.1.19). Catalysed by arginine decarboxylase: MSMAS_1014, MSMAS_2113.
- Agmatine <=> Putrescine. Agmatine + H2O <=> Putrescine + Urea (R01157, EC 3.5.3.11). Catalysed by agmatinase: MSMAS_0382.
- Prephenate <=> 3-(4-Hydroxyphenyl)pyruvate. Prephenate + NAD+ <=> 3-(4-Hydroxyphenyl)pyruvate + CO2 + NADH + H+ (R01728, EC 1.3.1.12). Catalysed by prephenate dehydrogenase: MSMAS_0041.
- Isocitrate <=> 2-Oxoglutarate. Isocitrate + NAD+ <=> 2-Oxoglutarate + CO2 + NADH + H+ (R00709, EC 1.1.1.41). Catalysed by isocitrate dehydrogenase (NAD+): MSMAS_0298.
- (S)-Malate <=> Fumarate. (S)-Malate <=> Fumarate + H2O (R01082, EC 4.2.1.2). Catalysed by fumarate hydratase subunit alpha: MSMAS_1622; fumarate hydratase subunit beta: MSMAS_1621.
- D-Glucose 1-phosphate <=> alpha-D-Glucose 6-phosphate (R00959, EC 5.4.2.2). Catalysed by phosphomannomutase / phosphoglucomutase: MSMAS_3146.
- alpha-D-Glucose 6-phosphate <=> beta-D-Glucose 6-phosphate (R02739, EC 5.3.1.9). Catalysed by glucose-6-phosphate isomerase, archaeal: MSMAS_2713.
- alpha-D-Glucose 6-phosphate <=> beta-D-Fructose 6-phosphate (R02740, EC 5.3.1.9). Catalysed by glucose-6-phosphate isomerase, archaeal: MSMAS_2713.
- alpha-D-Glucose 6-phosphate <=> D-Fructose 6-phosphate (R13199, EC 5.3.1.9). Catalysed by glucose-6-phosphate isomerase, archaeal: MSMAS_2713.
- D-Glucose 1-phosphate <=> D-Glucose 6-phosphate (R08639, EC 5.4.2.2). Catalysed by phosphomannomutase / phosphoglucomutase: MSMAS_3146.
- D-Glucose 6-phosphate <=> D-Fructose 6-phosphate (R00771, EC 5.3.1.9). Catalysed by glucose-6-phosphate isomerase, archaeal: MSMAS_2713.
- D-Glucose 6-phosphate <=> 1D-myo-Inositol 3-phosphate (R07324, EC 5.5.1.4). Catalysed by myo-inositol-1-phosphate synthase: MSMAS_3292.
- 1D-myo-Inositol 3-phosphate <=> myo-Inositol. 1D-myo-Inositol 3-phosphate + H2O <=> myo-Inositol + Orthophosphate (R01187, EC 3.1.3.25). Catalysed by myo-inositol-1(or 4)-monophosphatase: MSMAS_1944.
- Starch <=> D-Glucose 1-phosphate. Starch + Orthophosphate <=> Amylose + D-Glucose 1-phosphate (R02111, EC 2.4.1.1). Catalysed by glycogen phosphorylase: MSMAS_1573.
- Starch <=> Maltose + Dextrin. Starch <=> Dextrin + Maltose (R02112, EC 3.2.1.1). Catalysed by alpha-amylase: MSMAS_0444; alpha-amylase: MSMAS_0443.
- Maltodextrin <=> Maltose. Maltodextrin + H2O <=> Maltose (R11262, EC 3.2.1.1). Catalysed by alpha-amylase: MSMAS_0444; alpha-amylase: MSMAS_0443.
- Succinate <=> Fumarate. Fumarate + Coenzyme M + Coenzyme B <=> Succinate + Coenzyme M 7-mercaptoheptanoylthreonine-phosphate heterodisulfide (R10660, EC 1.3.4.1). Catalysed by fumarate reductase (CoM/CoB) subunit B: MSMAS_0025.
- AMP <=> ADP. ATP + AMP <=> 2 ADP (R00127, EC 2.7.4.3). Catalysed by adenylate kinase: MSMAS_2536; adenylate kinase: MSMAS_0684.
- IMP <=> 1-(5'-Phosphoribosyl)-5-formamido-4-imidazolecarboxamide. IMP + H2O <=> 1-(5'-Phosphoribosyl)-5-formamido-4-imidazolecarboxamide (R01127, EC 3.5.4.10). Catalysed by phosphoribosylaminoimidazolecarboxamide formyltransferase / IMP cyclohydrolase: MSMAS_0407.
- Xanthosine 5'-phosphate <=> Xanthosine. Xanthosine 5'-phosphate + H2O <=> Xanthosine + Orthophosphate (R02719, EC 3.1.3.5). Catalysed by 5'/3'-nucleotidase: MSMAS_3272.
- L-Asparagine <=> L-Aspartate. ATP + L-Aspartate + L-Glutamine + H2O <=> AMP + Diphosphate + L-Asparagine + L-Glutamate (R00578, EC 6.3.5.4). Catalysed by asparagine synthase (glutamine-hydrolysing): MSMAS_1922, MSMAS_3310.
- Ethanol <=> Acetaldehyde. Ethanol + NAD+ <=> Acetaldehyde + NADH + H+ (R00754, EC 1.1.1.1). Catalysed by alcohol dehydrogenase: MSMAS_1957.
- 5-Phosphoribosylamine <=> 5-Phospho-alpha-D-ribose 1-diphosphate. 5-Phosphoribosylamine + Diphosphate + L-Glutamate <=> L-Glutamine + 5-Phospho-alpha-D-ribose 1-diphosphate + H2O (R01072, EC 2.4.2.14). Catalysed by amidophosphoribosyltransferase: MSMAS_0960.
- L-Leucine <=> 4-Methyl-2-oxopentanoate. L-Leucine + 2-Oxoglutarate <=> 4-Methyl-2-oxopentanoate + L-Glutamate (R01090, EC 2.6.1.42). Catalysed by branched-chain amino acid aminotransferase: MSMAS_0254.
- beta-D-Glucose <=> beta-D-Glucose 6-phosphate. beta-D-Glucose + ADP <=> beta-D-Glucose 6-phosphate + AMP (R09086, EC 2.7.1.147). Catalysed by ADP-dependent phosphofructokinase/glucokinase: MSMAS_0831, MSMAS_0832.
- Homoisocitrate <=> 2-Oxoadipate. Homoisocitrate + NAD+ <=> 2-Oxoadipate + CO2 + NADH + H+ (R01934, EC 1.1.1.87). Catalysed by methanogen homoisocitrate dehydrogenase: MSMAS_0667.
- N-Acetylornithine <=> N-Acetyl-L-glutamate 5-semialdehyde. N-Acetylornithine + 2-Oxoglutarate <=> N-Acetyl-L-glutamate 5-semialdehyde + L-Glutamate (R02283, EC 2.6.1.11). Catalysed by acetylornithine/N-succinyldiaminopimelate aminotransferase: MSMAS_3257.
- 5-Phosphoribosylamine <=> 5'-Phosphoribosylglycinamide. ATP + 5-Phosphoribosylamine + Glycine <=> ADP + Orthophosphate + 5'-Phosphoribosylglycinamide (R04144, EC 6.3.4.13). Catalysed by phosphoribosylamine---glycine ligase: MSMAS_1188.
- 5'-Phosphoribosylglycinamide <=> 5'-Phosphoribosyl-N-formylglycinamide. 10-Formyltetrahydrofolate + 5'-Phosphoribosylglycinamide <=> Tetrahydrofolate + 5'-Phosphoribosyl-N-formylglycinamide (R04325, EC 2.1.2.2). Catalysed by phosphoribosylglycinamide formyltransferase 1: MSMAS_0860.
- 5'-Phosphoribosyl-N-formylglycinamide <=> 2-(Formamido)-N1-(5'-phosphoribosyl)acetamidine. ATP + 5'-Phosphoribosyl-N-formylglycinamide + L-Glutamine + H2O <=> ADP + Orthophosphate + 2-(Formamido)-N1-(5'-phosphoribosyl)acetamidine + L-Glutamate (R04463, EC 6.3.5.3). Catalysed by phosphoribosylformylglycinamidine synthase subunit PurS: MSMAS_1921; phosphoribosylformylglycinamidine synthase subunit PurQ / glutaminase: MSMAS_1920; phosphoribosylformylglycinamidine synthase subunit PurL: MSMAS_0445.
- 2-(Formamido)-N1-(5'-phosphoribosyl)acetamidine <=> Aminoimidazole ribotide. ATP + 2-(Formamido)-N1-(5'-phosphoribosyl)acetamidine <=> ADP + Orthophosphate + Aminoimidazole ribotide (R04208, EC 6.3.3.1). Catalysed by phosphoribosylformylglycinamidine cyclo-ligase: MSMAS_3247.
- 5-Carboxyamino-1-(5-phospho-D-ribosyl)imidazole <=> 1-(5-Phospho-D-ribosyl)-5-amino-4-imidazolecarboxylate (R07405, EC 5.4.99.18). Catalysed by 5-(carboxyamino)imidazole ribonucleotide mutase: MSMAS_2339, MSMAS_2535.
- 1-(5-Phospho-D-ribosyl)-5-amino-4-imidazolecarboxylate <=> 1-(5'-Phosphoribosyl)-5-amino-4-(N-succinocarboxamide)-imidazole. ATP + 1-(5-Phospho-D-ribosyl)-5-amino-4-imidazolecarboxylate + L-Aspartate <=> ADP + Orthophosphate + 1-(5'-Phosphoribosyl)-5-amino-4-(N-succinocarboxamide)-imidazole (R04591, EC 6.3.2.6). Catalysed by phosphoribosylaminoimidazole-succinocarboxamide synthase: MSMAS_0450.
- 1-(5'-Phosphoribosyl)-5-amino-4-(N-succinocarboxamide)-imidazole <=> 1-(5'-Phosphoribosyl)-5-amino-4-imidazolecarboxamide. 1-(5'-Phosphoribosyl)-5-amino-4-(N-succinocarboxamide)-imidazole <=> Fumarate + 1-(5'-Phosphoribosyl)-5-amino-4-imidazolecarboxamide (R04559, EC 4.3.2.2). Catalysed by adenylosuccinate lyase: MSMAS_0363.
- 1-(5'-Phosphoribosyl)-5-amino-4-imidazolecarboxamide <=> 1-(5'-Phosphoribosyl)-5-formamido-4-imidazolecarboxamide. 10-Formyltetrahydrofolate + 1-(5'-Phosphoribosyl)-5-amino-4-imidazolecarboxamide <=> Tetrahydrofolate + 1-(5'-Phosphoribosyl)-5-formamido-4-imidazolecarboxamide (R04560, EC 2.1.2.3). Catalysed by phosphoribosylaminoimidazolecarboxamide formyltransferase / IMP cyclohydrolase: MSMAS_0407.
- 1-(5'-Phosphoribosyl)-5-amino-4-imidazolecarboxamide <=> 1-(5'-Phosphoribosyl)-5-formamido-4-imidazolecarboxamide. Formate + ATP + 1-(5'-Phosphoribosyl)-5-amino-4-imidazolecarboxamide <=> ADP + Orthophosphate + 1-(5'-Phosphoribosyl)-5-formamido-4-imidazolecarboxamide (R06975, EC 6.3.4.23). Catalysed by 5-formaminoimidazole-4-carboxamide-1-(beta)-D-ribofuranosyl 5'-monophosphate synthetase: MSMAS_0716, MSMAS_1802, MSMAS_3175.
- Homoisocitrate <=> (Z)-But-1-ene-1,2,4-tricarboxylate. Homoisocitrate <=> (Z)-But-1-ene-1,2,4-tricarboxylate + H2O (R04371, EC 4.2.1.114). Catalysed by methanogen homoaconitase large subunit: MSMAS_0894; methanogen homoaconitase small subunit: MSMAS_0664.
- alpha-D-Glucose <=> alpha-D-Glucose 6-phosphate. alpha-D-Glucose + ADP <=> alpha-D-Glucose 6-phosphate + AMP (R09085, EC 2.7.1.147). Catalysed by ADP-dependent phosphofructokinase/glucokinase: MSMAS_0831, MSMAS_0832.
- UDP-glucose <=> D-Glucose 1-phosphate. UTP + D-Glucose 1-phosphate <=> Diphosphate + UDP-glucose (R00289, EC 2.7.7.9). Catalysed by UTP--glucose-1-phosphate uridylyltransferase: MSMAS_0171.
- D-Fructose <=> D-Fructose 6-phosphate. ATP + D-Fructose <=> ADP + D-Fructose 6-phosphate (R00760, EC 2.7.1.4). Catalysed by fructokinase: MSMAS_1552.

Other genes on the map:
- MSMAS_2910: Pyruvate,phosphate dikinase [K01006; EC 2.7.9.1]

The pathway described above: Biosynthesis of secondary metabolites - Methanosarcina mazei S-6
KEGG pathway mmj01110

Modules complete in this genome:
- Valine/isoleucine biosynthesis, pyruvate => valine / 2-oxobutanoate => isoleucine (M00019)
- Tryptophan biosynthesis, chorismate => tryptophan (M00023)
- C10-C20 isoprenoid biosynthesis, bacteria (M00364)
- C10-C20 isoprenoid biosynthesis, archaea (M00365)
- Leucine biosynthesis, 2-oxoisovalerate => 2-oxoisocaproate (M00432)
- C5 isoprenoid biosynthesis, mevalonate pathway, archaea (M00849)
- Heme biosynthesis, archaea, siroheme => heme (M00847)
- dTDP-L-Rha biosynthesis, Glc-1P => dTDP-L-Rha (M00793)
